m9-EX_T4hcinnm_e:4.04Context_Model (extrevaro/e-merlin): PHAs Metabolism
Organism: Pseudomonas putida KT2440
98 reactions and 8 genes.
The model file names no subsystems; reactions are grouped by the subsystem or pathway that their identifiers have in BiGG, VMH, KEGG or MetaCyc, so a group may be only a fragment of its pathway.

- ATP C10H12N5O13P3 + (R)-3-Hydroxybutanoate + CoA -> (R)-3-Hydroxybutyryl-CoA + AMP C10H12N5O7P + Diphosphate in the cytosol. R 3 Hydroxyacid Acyl CoA Synthetase  C40, encoded by PP_0763 or PP_4549 or PP_4550.
- (R)-3-Hydroxybutyryl-CoA + Pre existent Polyhydroxyalkanoate granule -> C40 Medium chain length aliphatic Polyhydroxyalcanoate + CoA in the cytosol. Poly  3 hydroxyalkanoate  polymerase  R 3 Hydroxybutanoyl CoA, encoded by PP_5003 or PP_5005.
- 3 Hydroxy 4 acetylthiobutanyl CoA + H2O -> 3 Hydroxy 4 acetylthiobutanoic acid + CoA + H+ in the cytosol. 3 Hydroxy 4 Acetylthiobutanoyl CoA Hydrolase, encoded by PP_4762.
- 3 hydroxydecanoic acid + ATP C10H12N5O13P3 + CoA -> (R)-Hydroxydecanoyl-CoA + AMP C10H12N5O7P + Diphosphate in the cytosol. R 3 Hydroxyacid Acyl CoA Synthetase  C100, encoded by PP_0763 or PP_4549 or PP_4550.
- Pre existent Polyhydroxyalkanoate granule + (R)-Hydroxydecanoyl-CoA -> C100 Medium chain length aliphatic Polyhydroxyalkanote + CoA in the cytosol. Poly  3 hydroxyalkanoate  polymerase, encoded by PP_5003 or PP_5005.
- (R)-Hydroxydecanoyl-CoA <-> Trans-Dec-2-enoyl-CoA + H2O in the cytosol. 3 hydroxyacyl Coa dehydratase   3R  3 hydroxydecanoyl CoA, encoded by PP_4817.
- (R)-Hydroxydecanoyl-CoA + H2O -> 3 hydroxydecanoic acid + CoA + H+ in the cytosol. R hydroxy acyl CoA thioesterase  C100, encoded by PP_4762.
- 3 Hydroxy 4Z decenic acid + ATP C10H12N5O13P3 + CoA -> 3 Hydroxy 4Z decenoyl CoA + AMP C10H12N5O7P + Diphosphate in the cytosol. R 3 Hydroxyacid Acyl CoA Synthetase  C101, encoded by PP_0763 or PP_4549 or PP_4550.
- Pre existent Polyhydroxyalkanoate granule + 3 Hydroxy 4Z decenoyl CoA -> C101 Medium chain length aliphatic Polyhydroxyalkanote + CoA in the cytosol. Poly  3 hydroxyalkanoate  polymerase, encoded by PP_5003 or PP_5005.
- 3 Hydroxy 4Z decenoyl CoA <-> 2 trans 4 cis decadienoyl CoA + H2O in the cytosol. 3 hydroxyacyl Coa dehydratase   R  3 hydroxy  4Z  decenyl CoA, encoded by PP_4817.
- 3 Hydroxy 4Z decenoyl CoA + H2O -> 3 Hydroxy 4Z decenic acid + CoA + H+ in the cytosol. R hydroxy phenyl acyl CoA thioesterase  C101, encoded by PP_4762.
- 3 Hydroxydodecanoic acid + ATP C10H12N5O13P3 + CoA -> (R)-3-Hydroxydodecanoyl-CoA + AMP C10H12N5O7P + Diphosphate in the cytosol. R 3 Hydroxyacid Acyl CoA Synthetase  C120, encoded by PP_0763 or PP_4549 or PP_4550.
- Pre existent Polyhydroxyalkanoate granule + (R)-3-Hydroxydodecanoyl-CoA -> C120 Medium chain length Polyhydroxyalkanoate + CoA in the cytosol. Poly  3 hydroxyalkanoate  polymerase, encoded by PP_5003.
- (R)-3-Hydroxydodecanoyl-CoA <-> Trans-Dodec-2-enoyl-CoA + H2O in the cytosol. 3 hydroxyacyl Coa dehydratase   3R  3 hydroxydodecanoyl CoA, encoded by PP_4817.
- (R)-3-Hydroxydodecanoyl-CoA + H2O -> 3 Hydroxydodecanoic acid + CoA + H+ in the cytosol. R hydroxy acyl CoA thioesterase  C120, encoded by PP_4762.
- 3 Hydroxydodecanoic 5 en acid + ATP C10H12N5O13P3 + CoA -> (R)-Hydroxydodecanoyl-5-en-CoA + AMP C10H12N5O7P + Diphosphate in the cytosol. R 3 Hydroxyacid Acyl CoA Synthetase  C121, encoded by PP_0763 or PP_4549 or PP_4550.
- Pre existent Polyhydroxyalkanoate granule + (R)-Hydroxydodecanoyl-5-en-CoA -> C121 Medium chain length Polylydroxyalkanoate + CoA in the cytosol. Poly  3 hydroxyalkanoate  polymerase, encoded by PP_5003.
- (R)-Hydroxydodecanoyl-5-en-CoA <-> Trans cis dodedeca 2 5 dienoyl CoA + H2O in the cytosol. 3 hydroxyacyl Coa dehydratase   3R  3 hydroxy  5Z  dodedecenyl CoA, encoded by PP_4817.
- (R)-Hydroxydodecanoyl-5-en-CoA + H2O -> 3 Hydroxydodecanoic 5 en acid + CoA + H+ in the cytosol. R hydroxy acyl CoA thioesterase  C121, encoded by PP_4762.
- 3 Hydroxydodecanoic 6 en acid + ATP C10H12N5O13P3 + CoA -> 3 hydroxy 6Z dodedecenyl CoA + AMP C10H12N5O7P + Diphosphate in the cytosol. R 3 Hydroxyacid Acyl CoA Synthetase  C121d6, encoded by PP_0763 or PP_4549 or PP_4550.
- Pre existent Polyhydroxyalkanoate granule + 3 hydroxy 6Z dodedecenyl CoA -> C121d5 Medium chain length Polyhydroxyalkanoate + CoA in the cytosol. Poly  3 hydroxyalkanoate  polymerase, encoded by PP_5003.
- 3 hydroxy 6Z dodedecenyl CoA <-> Trans cis dodedec 2 6 dienoyl CoA + H2O in the cytosol. 3 hydroxyacyl Coa dehydratase   R  3 hydroxy  6Z  dodedecenyl CoA, encoded by PP_4817.
- 3 hydroxy 6Z dodedecenyl CoA + H2O -> 3 Hydroxydodecanoic 6 en acid + CoA + H+ in the cytosol. R hydroxy acyl CoA thioesterase  C121d6, encoded by PP_4762.
- 3 Hydroxytetradecanoic acid + ATP C10H12N5O13P3 + CoA -> (R)-3-hydroxytetradecanoyl-coa + AMP C10H12N5O7P + Diphosphate in the cytosol. R 3 Hydroxyacid Acyl CoA Synthetase  C140, encoded by PP_0763 or PP_4549 or PP_4550.
- Pre existent Polyhydroxyalkanoate granule + (R)-3-hydroxytetradecanoyl-coa -> C140 Medium chain length Polylydroxyalkanoate + CoA in the cytosol. Poly  3 hydroxyalkanoate  polymerase, encoded by PP_5003.
- (R)-3-hydroxytetradecanoyl-coa <-> H2O + Trans-Tetradec-2-enoyl-CoA in the cytosol. 3 hydroxyacyl Coa dehydratase   3R  3 hydroxytetradecanoyl CoA, encoded by PP_4817.
- (R)-3-hydroxytetradecanoyl-coa + H2O -> 3 Hydroxytetradecanoic acid + CoA + H+ in the cytosol. R hydroxy acyl CoA thioesterase  C140, encoded by PP_4762.
- 3 hydroxy cis myristol 7 en + ATP C10H12N5O13P3 + CoA -> (R)-3-hydroxy-cis-myristol-7-eoyl-CoA + AMP C10H12N5O7P + Diphosphate in the cytosol. R 3 Hydroxyacid Acyl CoA Synthetase  C141, encoded by PP_0763 or PP_4549 or PP_4550.
- Pre existent Polyhydroxyalkanoate granule + (R)-3-hydroxy-cis-myristol-7-eoyl-CoA -> C141 Medium chain length Polyhydroxyalkanoate + CoA in the cytosol. Poly  3 hydroxyalkanoate  polymerase, encoded by PP_5003.
- (R)-3-hydroxy-cis-myristol-7-eoyl-CoA <-> H2O + Trans cis tetradeca 2 7 dienoyl CoA in the cytosol. 3 hydroxyacyl Coa dehydratase   3R  3 hydroxy  7Z  tetradecenyl CoA, encoded by PP_4817.
- (R)-3-hydroxy-cis-myristol-7-eoyl-CoA + H2O -> 3 hydroxy cis myristol 7 en + CoA + H+ in the cytosol. R hydroxy acyl CoA thioesterase  C141, encoded by PP_4762.
- 3 hydroxy 5Z tetradecenic acid + ATP C10H12N5O13P3 + CoA -> 3 hydroxy 5Z tetradecenyl CoA + AMP C10H12N5O7P + Diphosphate in the cytosol. R 3 Hydroxyacid Acyl CoA Synthetase  C141, encoded by PP_0763 or PP_4549 or PP_4550.
- Pre existent Polyhydroxyalkanoate granule + 3 hydroxy 5Z tetradecenyl CoA -> C141 Medium chain length Polyhydroxyalkanoate cis 5 + CoA in the cytosol. Poly  3 hydroxyalkanoate  polymerase, encoded by PP_5003.
- 3 hydroxy 5Z tetradecenyl CoA <-> H2O + Trans cis tetradeca 2 5 dienoyl CoA in the cytosol. 3 hydroxyacyl Coa dehydratase   3R  3 hydroxy  5Z  tetradecenyl CoA, encoded by PP_4817.
- 3 hydroxy 5Z tetradecenyl CoA + H2O -> 3 hydroxy 5Z tetradecenic acid + CoA + H+ in the cytosol. R hydroxy acyl CoA thioesterase  C141, encoded by PP_4762.
- 3 hydroxy 5Z 8Z tetradecedienic acid + ATP C10H12N5O13P3 + CoA -> 3 hydroxy 5Z 8Z tetradecedienyl CoA + AMP C10H12N5O7P + Diphosphate in the cytosol. R 3 Hydroxyacid Acyl CoA Synthetase  C142, encoded by PP_0763 or PP_4549 or PP_4550.
- Pre existent Polyhydroxyalkanoate granule + 3 hydroxy 5Z 8Z tetradecedienyl CoA -> C142 Medium chain length Polyhydroxyalkanoate + CoA in the cytosol. Poly  3 hydroxyalkanoate  polymerase, encoded by PP_5003.
- 3 hydroxy 5Z 8Z tetradecedienyl CoA <-> H2O + Trans cis cis tetradec 2 5 8 trienoyl CoA in the cytosol. 3 hydroxyacyl Coa dehydratase   3R  3 hydroxy 5Z 8Z  tetradecedienyl CoA, encoded by PP_4817.
- 3 hydroxy 5Z 8Z tetradecedienyl CoA + H2O -> 3 hydroxy 5Z 8Z tetradecedienic acid + CoA + H+ in the cytosol. R hydroxy acyl CoA thioesterase  C142, encoded by PP_4762.
- 3 Hydroxyhexadecanoic acid + ATP C10H12N5O13P3 + CoA -> 3 Hydroxyhexadecanoyl CoA + AMP C10H12N5O7P + Diphosphate in the cytosol. R 3 Hydroxyacid Acyl CoA Synthetase  C160, encoded by PP_0763 or PP_4549 or PP_4550.
- 3 Hydroxyhexadecanoyl CoA <-> H2O + Trans-Hexadec-2-enoyl-CoA in the cytosol. 3 hydroxyacyl Coa dehydratase   3R  3 hydroxyhexadecanoyl CoA, encoded by PP_4817.
- 3 Hydroxyhexadecanoyl CoA + H2O -> 3 Hydroxyhexadecanoic acid + CoA + H+ in the cytosol. R hydroxy acyl CoA thioesterase  C160, encoded by PP_4762.
- 3 Hydroxypentanoic acid + ATP C10H12N5O13P3 + CoA -> 3 Hydroxpypentoyl CoA + AMP C10H12N5O7P + Diphosphate in the cytosol. R 3 Hydroxyacid Acyl CoA Synthetase  C50, encoded by PP_0763 or PP_4549 or PP_4550.
- Pre existent Polyhydroxyalkanoate granule + 3 Hydroxpypentoyl CoA -> C50 Medium chain length aliphatic Polyhydroxyalkanoate + CoA in the cytosol. Poly  3 hydroxyalkanoate  polymerase  R 3 Hydroxypentanoyl CoA, encoded by PP_5003 or PP_5005.
- 3 Hydroxpypentoyl CoA <-> H2O + Pent-2-enoyl-CoA in the cytosol. 3 hydroxyacyl Coa dehydratase   3R  3 hydroxypentanoyl CoA, encoded by PP_4552 or PP_4817.
- 3 Hydroxpypentoyl CoA + H2O -> 3 Hydroxypentanoic acid + CoA + H+ in the cytosol. R hydroxy acyl CoA thioesterase  C50, encoded by PP_4762.
- 3 hydroxyhexanoic acid + ATP C10H12N5O13P3 + CoA -> (R)-Hydroxyhexanoyl-CoA + AMP C10H12N5O7P + Diphosphate in the cytosol. R 3 Hydroxyacid Acyl CoA Synthetase  C60, encoded by PP_0763 or PP_4549 or PP_4550.
- Pre existent Polyhydroxyalkanoate granule + (R)-Hydroxyhexanoyl-CoA -> C60 Medium chain length aliphatic Polyhydroxyalkanoate + CoA in the cytosol. Poly  3 hydroxyalkanoate  polymerase, encoded by PP_5003 or PP_5005.
- (R)-Hydroxyhexanoyl-CoA <-> H2O + Trans-Hex-2-enoyl-CoA in the cytosol. 3 hydroxyacyl Coa dehydratase   3R  3 hydroxyhexanoyl CoA, encoded by PP_4552 or PP_4817.
- (R)-Hydroxyhexanoyl-CoA + H2O -> 3 hydroxyhexanoic acid + CoA + H+ in the cytosol. R hydroxy acyl CoA thioesterase  C60, encoded by PP_4762.
- 3 hydroxyheptanoic acid + ATP C10H12N5O13P3 + CoA -> 3 Hydroxyheptanoyl CoA + AMP C10H12N5O7P + Diphosphate in the cytosol. R 3 Hydroxyacid Acyl CoA Synthetase  C70, encoded by PP_0763 or PP_4549 or PP_4550.
- Pre existent Polyhydroxyalkanoate granule + 3 Hydroxyheptanoyl CoA -> C70 Medium chain length aliphatic Polyhydroxyalkanoate + CoA in the cytosol. Poly  3 hydroxyalkanoate  polymerase  R 3 Hydroxyheptanoyl CoA, encoded by PP_5003 or PP_5005.
- 3 Hydroxyheptanoyl CoA <-> H2O + Hep 2 enoyl CoA in the cytosol. 3 hydroxyacyl Coa dehydratase   3R  3 hydroxyheptanoyl CoA, encoded by PP_4552 or PP_4817.
- 3 Hydroxyheptanoyl CoA + H2O -> 3 hydroxyheptanoic acid + CoA + H+ in the cytosol. R hydroxy acyl CoA thioesterase  C70, encoded by PP_4762.
- 3 hydroxyoctanoic acid + ATP C10H12N5O13P3 + CoA -> (R)-Hydroxyoctanoyl-CoA + AMP C10H12N5O7P + Diphosphate in the cytosol. R 3 Hydroxyacid Acyl CoA Synthetase  C80, encoded by PP_0763 or PP_4549 or PP_4550.
- Pre existent Polyhydroxyalkanoate granule + (R)-Hydroxyoctanoyl-CoA -> C80 Medium chain length aliphatic Polyhydroxyalkanoate + CoA in the cytosol. Poly  3 hydroxyalkanoate  polymerase, encoded by PP_5003 or PP_5005.
- (R)-Hydroxyoctanoyl-CoA <-> H2O + Trans-Oct-2-enoyl-CoA in the cytosol. 3 hydroxyacyl Coa dehydratase   3R  3 hydroxyoctanoyl CoA, encoded by PP_4552 or PP_4817.
- (R)-Hydroxyoctanoyl-CoA + H2O -> 3 hydroxyoctanoic acid + CoA + H+ in the cytosol. R hydroxy acyl CoA thioesterase  C80, encoded by PP_4762.
- 3 hydroxynonanoic acid + ATP C10H12N5O13P3 + CoA -> 3 Hydroxynonanoyl CoA + AMP C10H12N5O7P + Diphosphate in the cytosol. R 3 Hydroxyacid Acyl CoA Synthetase  C90, encoded by PP_0763 or PP_4549 or PP_4550.
- Pre existent Polyhydroxyalkanoate granule + 3 Hydroxynonanoyl CoA -> C90 Medium chain length aliphatic Polyhydroxyalkanoate + CoA in the cytosol. Poly  3 hydroxyalkanoate  polymerase  R 3 Hydroxynonanoyl CoA, encoded by PP_5003 or PP_5005.
- 3 Hydroxynonanoyl CoA <-> H2O + Nona 2 enoyl CoA in the cytosol. 3 hydroxyacyl Coa dehydratase   3R  3 hydroxynonanoyl CoA, encoded by PP_4552 or PP_4817.
- 3 Hydroxynonanoyl CoA + H2O -> 3 hydroxynonanoic acid + CoA + H+ in the cytosol. R hydroxy acyl CoA thioesterase  C90, encoded by PP_4762.
- 3 Hydroxy 10 phenyldecanoic acid + ATP C10H12N5O13P3 + CoA -> 3 Hydroxyphenyldecanoyl CoA + AMP C10H12N5O7P + Diphosphate in the cytosol. R 3 Hydroxyacid Acyl CoA Synthetase  Phenyl C100, encoded by PP_4549 or PP_4550.
- Pre existent Polyhydroxyalkanoate granule + 3 Hydroxyphenyldecanoyl CoA -> C100 Medium chain length phenyl Polyhydroxyalkanoate + CoA in the cytosol. Poly  3 hydroxyalkanoate  polymerase  R 3 Hydroxyphenyldecanoyl CoA, encoded by PP_5003.
- 3 Hydroxyphenyldecanoyl CoA <-> H2O + Phenyl deca 2 enoyl CoA in the cytosol. 3 hydroxyacyl Coa dehydratase   3R  3 hydroxyphenyldecanoyl CoA, encoded by PP_4817.
- 3 Hydroxyphenyldecanoyl CoA + H2O -> 3 Hydroxy 10 phenyldecanoic acid + CoA + H+ in the cytosol. R hydroxy phenyl acyl CoA thioesterase  Phenyl C100, encoded by PP_4762.
- 3 Hydroxyphenylbutanoic acid + ATP C10H12N5O13P3 + CoA -> 3 Hydroxyphenylbutanoyl CoA + AMP C10H12N5O7P + Diphosphate in the cytosol. R 3 Hydroxyacid Acyl CoA Synthetase  Phenyl C40, encoded by PP_4549 or PP_4550.
- Pre existent Polyhydroxyalkanoate granule + 3 Hydroxyphenylbutanoyl CoA -> C40 Medium chain length phenyl Polyhydroxyalkanoate + CoA in the cytosol. Poly  3 hydroxyalkanoate  polymerase  R 3 Hydroxyphenylbutyryl CoA, encoded by PP_5003.
- 3 Hydroxyphenylbutanoyl CoA <-> H2O + 4 Phenyl but 2 enoyl CoA in the cytosol. 3 hydroxyacyl Coa dehydratase   3R  3 hydroxyphenylbutanoyl CoA, encoded by PP_4817.
- 3 Hydroxyphenylbutanoyl CoA + H2O -> 3 Hydroxyphenylbutanoic acid + CoA + H+ in the cytosol. R hydroxy phenyl acyl CoA thioesterase  Phenyl C40, encoded by PP_4762.
- 3 Hydroxy 5 phenylpentanoic acic + ATP C10H12N5O13P3 + CoA -> 3 Hydroxyphenylpentanoyl CoA + AMP C10H12N5O7P + Diphosphate in the cytosol. R 3 Hydroxyacid Acyl CoA Synthetase  Phenyl C50, encoded by PP_4549 or PP_4550.
- Pre existent Polyhydroxyalkanoate granule + 3 Hydroxyphenylpentanoyl CoA -> C50 Medium chaing length phenyl Polyhydroxyalkanoate + CoA in the cytosol. Poly  3 hydroxyalkanoate  polymerase  R 3 Hydroxyphenylpentanoyl CoA, encoded by PP_5003 or PP_5005.
- 3 Hydroxyphenylpentanoyl CoA <-> H2O + Phenyl pent 2 enoyl CoA in the cytosol. 3 hydroxyacyl Coa dehydratase   3R  3 hydroxyphenylpentanoyl CoA, encoded by PP_4552 or PP_4817.
- 3 Hydroxyphenylpentanoyl CoA + H2O -> 3 Hydroxy 5 phenylpentanoic acic + CoA + H+ in the cytosol. R hydroxy phenyl acyl CoA thioesterase  Phenyl C50, encoded by PP_4762.
- 3 Hydroxy 6 phenylhexanoic acid + ATP C10H12N5O13P3 + CoA -> 3 Hydroxyphenylhexanoyl CoA + AMP C10H12N5O7P + Diphosphate in the cytosol. R 3 Hydroxyacid Acyl CoA Synthetase  Phenyl C60, encoded by PP_4549 or PP_4550.
- Pre existent Polyhydroxyalkanoate granule + 3 Hydroxyphenylhexanoyl CoA -> C60 Medium chaing length phenyl Polyhydroxyalkanoate + CoA in the cytosol. Poly  3 hydroxyalkanoate  polymerase  R 3 Hydroxyphenylhexanoyl CoA, encoded by PP_5003.
- 3 Hydroxyphenylhexanoyl CoA <-> H2O + Phenyl hexa 2 enoyl CoA in the cytosol. 3 hydroxyacyl Coa dehydratase   3R  3 hydroxyphenylhexanoyl CoA, encoded by PP_4552 or PP_4817.
- 3 Hydroxyphenylhexanoyl CoA + H2O -> 3 Hydroxy 6 phenylhexanoic acid + CoA + H+ in the cytosol. R hydroxy phenyl acyl CoA thioesterase  Phenyl C60, encoded by PP_4762.
- 3 Hydroxy 7 phenylheptanoic acid + ATP C10H12N5O13P3 + CoA -> 3 Hydroxyphenylheptanoyl CoA + AMP C10H12N5O7P + Diphosphate in the cytosol. R 3 Hydroxyacid Acyl CoA Synthetase  Phenyl C70, encoded by PP_4549 or PP_4550.
- Pre existent Polyhydroxyalkanoate granule + 3 Hydroxyphenylheptanoyl CoA -> C70 Medium chain length phenyl Polyhydroxyalkanoate + CoA in the cytosol. Poly  3 hydroxyalkanoate  polymerase  R 3 Hydroxyphenylheptanoyl CoA, encoded by PP_5003.
- 3 Hydroxyphenylheptanoyl CoA <-> H2O + Phenyl hepta 2 enoyl CoA in the cytosol. 3 hydroxyacyl Coa dehydratase   3R  3 hydroxyphenylheptanoyl CoA, encoded by PP_4552 or PP_4817.
- 3 Hydroxyphenylheptanoyl CoA + H2O -> 3 Hydroxy 7 phenylheptanoic acid + CoA + H+ in the cytosol. R hydroxy phenyl acyl CoA thioesterase  Phenyl C70, encoded by PP_4762.
- 3 Hydroxy 8 phenyloctanoic acid + ATP C10H12N5O13P3 + CoA -> 3 Hydroxyphenyloctanoyl CoA + AMP C10H12N5O7P + Diphosphate in the cytosol. R 3 Hydroxyacid Acyl CoA Synthetase  Phenyl C80, encoded by PP_4549 or PP_4550.
- Pre existent Polyhydroxyalkanoate granule + 3 Hydroxyphenyloctanoyl CoA -> C80 Medium chain length phenyl Polyhydroxyalkanoate + CoA in the cytosol. Poly  3 hydroxyalkanoate  polymerase  R 3 Hydroxyphenyloctanoyl CoA, encoded by PP_5003.
- 3 Hydroxyphenyloctanoyl CoA <-> H2O + Phenyl octa 2 enoyl CoA in the cytosol. 3 hydroxyacyl Coa dehydratase   3R  3 hydroxyphenyloctanoyl CoA, encoded by PP_4552 or PP_4817.
- 3 Hydroxyphenyloctanoyl CoA + H2O -> 3 Hydroxy 8 phenyloctanoic acid + CoA + H+ in the cytosol. R hydroxy phenyl acyl CoA thioesterase  Phenyl C80, encoded by PP_4762.
- 3 Hydroxy 9 phenylnonanoic acid + ATP C10H12N5O13P3 + CoA -> 3 Hydroxyphenylnonanoyl CoA + AMP C10H12N5O7P + Diphosphate in the cytosol. R 3 Hydroxyacid Acyl CoA Synthetase  Phenyl C90, encoded by PP_4549 or PP_4550.
- Pre existent Polyhydroxyalkanoate granule + 3 Hydroxyphenylnonanoyl CoA -> C90 Medium chain length phenyl Polyhydroxyalkanoate + CoA in the cytosol. Poly  3 hydroxyalkanoate  polymerase  R 3 Hydroxyphenylnonanoyl CoA, encoded by PP_5003.
- 3 Hydroxyphenylnonanoyl CoA <-> H2O + Phenyl nona 2 enoyl CoA in the cytosol. 3 hydroxyacyl Coa dehydratase   3R  3 hydroxyphenylnonanoyl CoA, encoded by PP_4552 or PP_4817.
- 3 Hydroxyphenylnonanoyl CoA + H2O -> 3 Hydroxy 9 phenylnonanoic acid + CoA + H+ in the cytosol. R hydroxy phenyl acyl CoA thioesterase  Phenyl C90, encoded by PP_4762.
- 3 Hydroxy 4 acetylthiobutanoic acid + ATP C10H12N5O13P3 + CoA -> 3 Hydroxy 4 acetylthiobutanyl CoA + AMP C10H12N5O7P + Diphosphate in the cytosol. R 3 Hydroxyacid Acyl CoA Synthetase  Acetylthio C40, encoded by PP_4549 or PP_4550.
- Pre existent Polyhydroxyalkanoate granule + 3 Hydroxy 4 acetylthiobutanyl CoA -> C40 Medium chain length acetylthio Polyhydroxyalkanoate + CoA in the cytosol. Poly  3 hydroxyalkanoate  polymerase  R 3 Hydroxyacetylthiobutanoyl CoA, encoded by PP_5003 or PP_5005.
- 3 Hydroxy 4 acetylthiobutanyl CoA <-> 4 acetylthiobut 2 enoyl CoA + H2O in the cytosol. 3 hydroxyacyl Coa dehydratase   3R  3 hydroxy 4 acetylthiobutanoyl CoA, encoded by PP_4817.
- 3 Hydroxy 4 acetylthiobutanyl CoA + H2O -> 3 Hydroxy 4 acetylthiobutanoic acid + CoA + H+ in the cytosol. R hydroxy acetylthio acyl CoA thioesterase  Acetylthio C40, encoded by PP_4762.
- 3 Hydroxy 6acetylthiohexanoic acid + ATP C10H12N5O13P3 + CoA -> 3 Hydroxy 6 acetylthiohexanoyl CoA + AMP C10H12N5O7P + Diphosphate in the cytosol. R 3 Hydroxyacid Acyl CoA Synthetase  Acetylthio C60, encoded by PP_4549 or PP_4550.
- Pre existent Polyhydroxyalkanoate granule + 3 Hydroxy 6 acetylthiohexanoyl CoA -> C60 Medium chain length acetylthio Polyhydroxyalkanoate + CoA in the cytosol. Poly  3 hydroxyalkanoate  polymerase  R 3 Hydroxyacetylthiohexanoyl CoA, encoded by PP_5003 or PP_5005.
- 3 Hydroxy 6 acetylthiohexanoyl CoA <-> 6 acetylthiohex 2 enoyl CoA + H2O in the cytosol. 3 hydroxyacyl Coa dehydratase   3R  3 hydroxy 6 acetylthiohexanoyl CoA, encoded by PP_4552 or PP_4817.
- 3 Hydroxy 6 acetylthiohexanoyl CoA + H2O -> 3 Hydroxy 6acetylthiohexanoic acid + CoA + H+ in the cytosol. R hydroxy acetylthio acyl CoA thioesterase  Acetylthio C60, encoded by PP_4762.